AGORA2 Bacillus cereus biovar anthracis str CI: ROS detoxification
Organism: Bacillus cereus biovar anthracis str CI
3 reactions and 22 genes.

1. Superoxide Dismutase (SPODM), EC 1.15.1.1
   2 H+ + 2 superoxide => Hydrogen peroxide + O2  (cytosol)
   Genes: (BACI_RS27030 or BACI_RS21100) or BACI_RS07590 or BACI_RS24430

2. hydrogen peroxide reductase (thioredoxin) (THIORDXi), EC 1.11.1.7
   Hydrogen peroxide + Reduced thioredoxin => 2 H2O + Oxidized thioredoxin  (cytosol)
   Genes: BACI_RS02230 or WP_001053279.1 or BACI_RS10610 or BACI_RS22415 or BACI_RS11360 or WP_000634868.1 or BACI_RS03985 or BACI_RS24840 or WP_000841312.1 or BACI_RS07160

3. Hydrogen-Peroxide:Hydrogen-Peroxide Oxidoreductase Ec:1.11.1.6 (r0010)
   2 Hydrogen peroxide => 2 H2O + O2  (cytosol)
   Genes: (BACI_RS15455 or WP_001069156.1 or WP_000504384.1 or WP_000829766.1 or BACI_RS06000 or BACI_RS04480 or BACI_RS14855 or WP_000500341.1) or (BACI_RS04480 or BACI_RS14855 or BACI_RS06000 or WP_000500341.1 or BACI_RS15455 or WP_000829766.1 or WP_000504384.1 or WP_001069156.1)

Genes: BACI_RS27030, BACI_RS21100, BACI_RS07590, BACI_RS24430, BACI_RS02230, WP_001053279.1, BACI_RS10610, BACI_RS22415, BACI_RS11360, WP_000634868.1, BACI_RS03985, BACI_RS24840, WP_000841312.1, BACI_RS07160, BACI_RS15455, WP_001069156.1, WP_000504384.1, WP_000829766.1, BACI_RS06000, BACI_RS04480, BACI_RS14855, WP_000500341.1